A KEGG organism pathway
Organism: Candidatus Nitrosacidococcus tergens (Prokaryotes > Bacteria > other Gammaproteobacteria > Nitrosacidococcus)
Genes are placed on KEGG's reference pathway by orthology. The organism may not use every step.
Only part of this genome's gene assignments is listed here.

## Reaction sequence 1
1. Pyruvate => (S)-2-Acetolactate. (S)-2-Acetolactate + CO2 <=> 2 Pyruvate (R00226, EC 2.2.1.6). Catalysed by acetolactate synthase I/II/III large subunit: ilvI (NSCAC_1288); acetolactate synthase I/III small subunit: ilvH (NSCAC_1287).
2. (S)-2-Acetolactate <=> 3-Hydroxy-3-methyl-2-oxobutanoic acid (R05071, EC 1.1.1.86). Catalysed by ketol-acid reductoisomerase: ilvC (NSCAC_1286).
3. 3-Hydroxy-3-methyl-2-oxobutanoic acid => (R)-2,3-Dihydroxy-3-methylbutanoate. (R)-2,3-Dihydroxy-3-methylbutanoate + NADP+ <=> 3-Hydroxy-3-methyl-2-oxobutanoic acid + NADPH + H+ (R04440, EC 1.1.1.86). Catalysed by ketol-acid reductoisomerase: ilvC.
* Alternative to steps 2-3: (S)-2-Acetolactate => (R)-2,3-Dihydroxy-3-methylbutanoate. (R)-2,3-Dihydroxy-3-methylbutanoate + NADP+ <=> (S)-2-Acetolactate + NADPH + H+ (R04439, EC 1.1.1.86). Catalysed by ketol-acid reductoisomerase: ilvC.
4. (R)-2,3-Dihydroxy-3-methylbutanoate => 3-Methyl-2-oxobutanoic acid. (R)-2,3-Dihydroxy-3-methylbutanoate <=> 3-Methyl-2-oxobutanoic acid + H2O (R04441, EC 4.2.1.9). Catalysed by dihydroxy-acid dehydratase: ilvD (NSCAC_1351).
5. 3-Methyl-2-oxobutanoic acid <=> L-Valine. L-Valine + 2-Oxoglutarate <=> 3-Methyl-2-oxobutanoic acid + L-Glutamate (R01214, EC 2.6.1.42). Catalysed by branched-chain amino acid aminotransferase: ilvE (NSCAC_1682).
6. New starting compound: 2-Oxobutanoate => (S)-2-Aceto-2-hydroxybutanoate. Pyruvate + 2-Oxobutanoate <=> (S)-2-Aceto-2-hydroxybutanoate + CO2 (R08648, EC 2.2.1.6). Catalysed by acetolactate synthase I/II/III large subunit: ilvI; acetolactate synthase I/III small subunit: ilvH.
7. (S)-2-Aceto-2-hydroxybutanoate <=> (R)-3-Hydroxy-3-methyl-2-oxopentanoate (R05069, EC 1.1.1.86). Catalysed by ketol-acid reductoisomerase: ilvC.
8. (R)-3-Hydroxy-3-methyl-2-oxopentanoate => (R)-2,3-Dihydroxy-3-methylpentanoate. (R)-2,3-Dihydroxy-3-methylpentanoate + NADP+ <=> (R)-3-Hydroxy-3-methyl-2-oxopentanoate + NADPH + H+ (R05068, EC 1.1.1.86). Catalysed by ketol-acid reductoisomerase: ilvC.
9. (R)-2,3-Dihydroxy-3-methylpentanoate => (S)-3-Methyl-2-oxopentanoic acid. (R)-2,3-Dihydroxy-3-methylpentanoate <=> (S)-3-Methyl-2-oxopentanoic acid + H2O (R05070, EC 4.2.1.9). Catalysed by dihydroxy-acid dehydratase: ilvD.
10. (S)-3-Methyl-2-oxopentanoic acid <=> L-Isoleucine. L-Isoleucine + 2-Oxoglutarate <=> (S)-3-Methyl-2-oxopentanoic acid + L-Glutamate (R02199, EC 2.6.1.42). Catalysed by branched-chain amino acid aminotransferase: ilvE.

## Reaction sequence 2
1. L-Aspartate => 4-Phospho-L-aspartate. ATP + L-Aspartate <=> ADP + 4-Phospho-L-aspartate (R00480, EC 2.7.2.4). Catalysed by aspartate kinase: lysC (NSCAC_1101).
2. 4-Phospho-L-aspartate => L-Aspartate 4-semialdehyde. L-Aspartate 4-semialdehyde + Orthophosphate + NADP+ <=> 4-Phospho-L-aspartate + NADPH + H+ (R02291, EC 1.2.1.11). Catalysed by aspartate-semialdehyde dehydrogenase: asd (NSCAC_1076).
3. L-Aspartate 4-semialdehyde => (2S,4S)-4-Hydroxy-2,3,4,5-tetrahydrodipicolinate. L-Aspartate 4-semialdehyde + Pyruvate <=> (2S,4S)-4-Hydroxy-2,3,4,5-tetrahydrodipicolinate + H2O (R10147, EC 4.3.3.7). Catalysed by 4-hydroxy-tetrahydrodipicolinate synthase: dapA (NSCAC_1292).
4. (2S,4S)-4-Hydroxy-2,3,4,5-tetrahydrodipicolinate => 2,3,4,5-Tetrahydrodipicolinate. 2,3,4,5-Tetrahydrodipicolinate + NAD+ + H2O <=> (2S,4S)-4-Hydroxy-2,3,4,5-tetrahydrodipicolinate + NADH + H+ (R04198, EC 1.17.1.8). Catalysed by 4-hydroxy-tetrahydrodipicolinate reductase: dapB (NSCAC_0208). Alternatively: 2,3,4,5-Tetrahydrodipicolinate + NADP+ + H2O <=> (2S,4S)-4-Hydroxy-2,3,4,5-tetrahydrodipicolinate + NADPH + H+ (R04199, EC 1.17.1.8). Catalysed by 4-hydroxy-tetrahydrodipicolinate reductase: dapB.
5. 2,3,4,5-Tetrahydrodipicolinate => N-Succinyl-2-L-amino-6-oxoheptanedioate. Succinyl-CoA + 2,3,4,5-Tetrahydrodipicolinate + H2O <=> CoA + N-Succinyl-2-L-amino-6-oxoheptanedioate (R04365, EC 2.3.1.117). Catalysed by 2,3,4,5-tetrahydropyridine-2,6-dicarboxylate N-succinyltransferase: dapD (NSCAC_0571).
6. N-Succinyl-2-L-amino-6-oxoheptanedioate => N-Succinyl-LL-2,6-diaminoheptanedioate. N-Succinyl-LL-2,6-diaminoheptanedioate + 2-Oxoglutarate <=> N-Succinyl-2-L-amino-6-oxoheptanedioate + L-Glutamate (R04475, EC 2.6.1.17). Catalysed by acetylornithine/N-succinyldiaminopimelate aminotransferase: argD (NSCAC_1307).
7. N-Succinyl-LL-2,6-diaminoheptanedioate => LL-2,6-Diaminoheptanedioate. N-Succinyl-LL-2,6-diaminoheptanedioate + H2O <=> Succinate + LL-2,6-Diaminoheptanedioate (R02734, EC 3.5.1.18). Catalysed by succinyl-diaminopimelate desuccinylase: dapE (NSCAC_0570).
8. LL-2,6-Diaminoheptanedioate <=> meso-2,6-Diaminoheptanedioate (R02735, EC 5.1.1.7). Catalysed by diaminopimelate epimerase: dapF (NSCAC_0105).
9. meso-2,6-Diaminoheptanedioate => L-Lysine. meso-2,6-Diaminoheptanedioate <=> L-Lysine + CO2 (R00451, EC 4.1.1.20). Catalysed by diaminopimelate decarboxylase: lysA (NSCAC_0103).

## Reaction sequence 3
1. Chorismate => Anthranilate. Chorismate + Ammonia <=> Anthranilate + Pyruvate + H2O (R00985, EC 4.1.3.27). Catalysed by anthranilate synthase component I: trpE (NSCAC_1269); anthranilate synthase component II: trpG (NSCAC_1271). Alternatively: Chorismate + L-Glutamine <=> Anthranilate + Pyruvate + L-Glutamate (R00986, EC 4.1.3.27). Catalysed by anthranilate synthase component I: trpE; anthranilate synthase component II: trpG.
2. Anthranilate => N-(5-Phospho-D-ribosyl)anthranilate. N-(5-Phospho-D-ribosyl)anthranilate + Diphosphate <=> Anthranilate + 5-Phospho-alpha-D-ribose 1-diphosphate (R01073, EC 2.4.2.18). Catalysed by anthranilate phosphoribosyltransferase: trpD (NSCAC_1272).
3. N-(5-Phospho-D-ribosyl)anthranilate <=> 1-(2-Carboxyphenylamino)-1-deoxy-D-ribulose 5-phosphate (R03509, EC 5.3.1.24). Catalysed by phosphoribosylanthranilate isomerase: trpF (NSCAC_1069).
4. 1-(2-Carboxyphenylamino)-1-deoxy-D-ribulose 5-phosphate => Indoleglycerol phosphate. 1-(2-Carboxyphenylamino)-1-deoxy-D-ribulose 5-phosphate <=> Indoleglycerol phosphate + CO2 + H2O (R03508, EC 4.1.1.48). Catalysed by indole-3-glycerol phosphate synthase: trpC (NSCAC_1273).
5. Indoleglycerol phosphate => L-Tryptophan. L-Serine + Indoleglycerol phosphate <=> L-Tryptophan + D-Glyceraldehyde 3-phosphate + H2O (R02722, EC 4.2.1.20). Catalysed by tryptophan synthase alpha chain: trpA (NSCAC_1067); tryptophan synthase beta chain: trpB (NSCAC_1068).

## Reaction sequence 4
1. Glycerone phosphate <=> D-Glyceraldehyde 3-phosphate. D-Glyceraldehyde 3-phosphate <=> Glycerone phosphate (R01015, EC 5.3.1.1). Catalysed by triosephosphate isomerase (TIM): tpiA (NSCAC_0233).
2. D-Glyceraldehyde 3-phosphate <=> 3-Phospho-D-glyceroyl phosphate. D-Glyceraldehyde 3-phosphate + Orthophosphate + NAD+ <=> 3-Phospho-D-glyceroyl phosphate + NADH + H+ (R01061, EC 1.2.1.12). Catalysed by glyceraldehyde 3-phosphate dehydrogenase (phosphorylating): gap (NSCAC_0210).
3. 3-Phospho-D-glyceroyl phosphate <=> 3-Phospho-D-glycerate. ATP + 3-Phospho-D-glycerate <=> ADP + 3-Phospho-D-glyceroyl phosphate (R01512, EC 2.7.2.3). Catalysed by phosphoglycerate kinase: pgk (NSCAC_0211).
4. 3-Phospho-D-glycerate <=> 2-Phospho-D-glycerate. 2-Phospho-D-glycerate <=> 3-Phospho-D-glycerate (R01518, EC 5.4.2.11). Catalysed by 2,3-bisphosphoglycerate-dependent phosphoglycerate mutase: gpmA (NSCAC_0704).
5. 2-Phospho-D-glycerate <=> Phosphoenolpyruvate. 2-Phospho-D-glycerate <=> Phosphoenolpyruvate + H2O (R00658, EC 4.2.1.11). Catalysed by enolase 1/2/3: eno (NSCAC_0796).
6. Phosphoenolpyruvate => Pyruvate. ATP + Pyruvate <=> ADP + Phosphoenolpyruvate (R00200, EC 2.7.1.40). Catalysed by pyruvate kinase: pykA (NSCAC_0212), pyk (NSCAC_0974).

## Reaction sequence 5
1. L-Glutamate => N-Acetyl-L-glutamate. Acetyl-CoA + L-Glutamate <=> CoA + N-Acetyl-L-glutamate (R00259, EC 2.3.1.1). Catalysed by glutamate N-acetyltransferase / amino-acid N-acetyltransferase: argJ (NSCAC_1406); amino-acid N-acetyltransferase: argA (NSCAC_1360).
2. N-Acetyl-L-glutamate => N-Acetyl-L-glutamate 5-phosphate. ATP + N-Acetyl-L-glutamate <=> ADP + N-Acetyl-L-glutamate 5-phosphate (R02649, EC 2.7.2.8). Catalysed by acetylglutamate kinase: argB (NSCAC_1697).
3. N-Acetyl-L-glutamate 5-phosphate => N-Acetyl-L-glutamate 5-semialdehyde. N-Acetyl-L-glutamate 5-semialdehyde + Orthophosphate + NADP+ <=> N-Acetyl-L-glutamate 5-phosphate + NADPH + H+ (R03443, EC 1.2.1.38). Catalysed by N-acetyl-gamma-glutamyl-phosphate reductase: argC (NSCAC_1553).
4. N-Acetyl-L-glutamate 5-semialdehyde => N-Acetylornithine. N-Acetylornithine + 2-Oxoglutarate <=> N-Acetyl-L-glutamate 5-semialdehyde + L-Glutamate (R02283, EC 2.6.1.11). Catalysed by acetylornithine/N-succinyldiaminopimelate aminotransferase: argD.
5. N-Acetylornithine => L-Ornithine. N-Acetylornithine + L-Glutamate <=> L-Ornithine + N-Acetyl-L-glutamate (R02282, EC 2.3.1.35). Catalysed by glutamate N-acetyltransferase / amino-acid N-acetyltransferase: argJ.

## Reaction sequence 6
1. D-Fructose 6-phosphate + D-Glyceraldehyde 3-phosphate <=> D-Erythrose 4-phosphate + D-Xylulose 5-phosphate (R01067, EC 2.2.1.1). Catalysed by transketolase: tktA (NSCAC_0209).
2. D-Erythrose 4-phosphate + D-Fructose 6-phosphate <=> Sedoheptulose 7-phosphate + D-Glyceraldehyde 3-phosphate. Sedoheptulose 7-phosphate + D-Glyceraldehyde 3-phosphate <=> D-Erythrose 4-phosphate + D-Fructose 6-phosphate (R08575, EC 2.2.1.2). Catalysed by transaldolase: tal (NSCAC_0980).
3. Sedoheptulose 7-phosphate + D-Glyceraldehyde 3-phosphate <=> D-Ribose 5-phosphate + D-Xylulose 5-phosphate (R01641, EC 2.2.1.1). Catalysed by transketolase: tktA.
4. D-Xylulose 5-phosphate <=> D-Ribulose 5-phosphate. D-Ribulose 5-phosphate <=> D-Xylulose 5-phosphate (R01529, EC 5.1.3.1). Catalysed by ribulose-phosphate 3-epimerase: rpe (NSCAC_1267).
5. D-Ribulose 5-phosphate <=> D-Ribose 5-phosphate. D-Ribose 5-phosphate <=> D-Ribulose 5-phosphate (R01056, EC 5.3.1.6). Catalysed by ribose 5-phosphate isomerase A: rpiA (NSCAC_1520).

## Reaction sequence 7
1. 3-Phospho-D-glycerate <=> 3-Phosphonooxypyruvate. 3-Phospho-D-glycerate + NAD+ <=> 3-Phosphonooxypyruvate + NADH + H+ (R01513, EC 1.1.1.95). Catalysed by D-3-phosphoglycerate dehydrogenase / 2-oxoglutarate reductase: serA (NSCAC_0879).
2. 3-Phosphonooxypyruvate <=> O-Phospho-L-serine. O-Phospho-L-serine + 2-Oxoglutarate <=> 3-Phosphonooxypyruvate + L-Glutamate (R04173, EC 2.6.1.52). Catalysed by phosphoserine aminotransferase: serC (NSCAC_0878).
3. O-Phospho-L-serine => L-Serine. O-Phospho-L-serine + H2O <=> L-Serine + Orthophosphate (R00582, EC 3.1.3.3). Catalysed by phosphoserine phosphatase: serB (NSCAC_1281).

## Reaction sequence 8
1. Oxaloacetate + Acetyl-CoA => Citrate. Citrate + CoA <=> Acetyl-CoA + H2O + Oxaloacetate (R00351, EC 2.3.3.5). Catalysed by 2-methylcitrate synthase: gltA (NSCAC_1482).
2. Citrate => Isocitrate. Citrate <=> cis-Aconitate + H2O (R01325, EC 4.2.1.3). Catalysed by aconitate hydratase A / 2-methylisocitrate dehydratase: acnA (NSCAC_0758). Then: Isocitrate <=> cis-Aconitate + H2O (R01900, EC 4.2.1.3). Catalysed by aconitate hydratase A / 2-methylisocitrate dehydratase: acnA. Alternatively: Citrate <=> Isocitrate (R01324, EC 4.2.1.3). Catalysed by aconitate hydratase A / 2-methylisocitrate dehydratase: acnA.
3. Isocitrate => 2-Oxoglutarate. Isocitrate + NADP+ <=> Oxalosuccinate + NADPH + H+ (R01899, EC 1.1.1.42). Catalysed by isocitrate dehydrogenase: icd (NSCAC_0452). Then: Oxalosuccinate <=> 2-Oxoglutarate + CO2 (R00268, EC 1.1.1.42). Catalysed by isocitrate dehydrogenase: icd. Alternatively: Isocitrate + NADP+ <=> 2-Oxoglutarate + CO2 + NADPH + H+ (R00267, EC 1.1.1.42). Catalysed by isocitrate dehydrogenase: icd.

## Reaction sequence 9
1. L-Glutamate => L-Glutamyl 5-phosphate. ATP + L-Glutamate <=> ADP + L-Glutamyl 5-phosphate (R00239, EC 2.7.2.11). Catalysed by glutamate 5-kinase: proB (NSCAC_1710).
2. L-Glutamyl 5-phosphate => L-Glutamate 5-semialdehyde. L-Glutamate 5-semialdehyde + Orthophosphate + NADP+ <=> L-Glutamyl 5-phosphate + NADPH + H+ (R03313, EC 1.2.1.41). Catalysed by glutamate-5-semialdehyde dehydrogenase: proA (NSCAC_1515).
3. L-Glutamate 5-semialdehyde => (S)-1-Pyrroline-5-carboxylate. L-Glutamate 5-semialdehyde <=> (S)-1-Pyrroline-5-carboxylate + H2O (R03314). Non-enzymatic.
4. (S)-1-Pyrroline-5-carboxylate => L-Proline. L-Proline + NADP+ <=> (S)-1-Pyrroline-5-carboxylate + NADPH + H+ (R01251, EC 1.5.1.2). Catalysed by pyrroline-5-carboxylate reductase: proC (NSCAC_1692).

## Reaction sequence 10
1. Carbamoyl phosphate + L-Ornithine => L-Citrulline. Carbamoyl phosphate + L-Ornithine <=> Orthophosphate + L-Citrulline (R01398, EC 2.1.3.3). Catalysed by ornithine carbamoyltransferase: argF (NSCAC_1308).
2. L-Citrulline + L-Aspartate => N-(L-Arginino)succinate. ATP + L-Citrulline + L-Aspartate <=> AMP + Diphosphate + N-(L-Arginino)succinate (R01954, EC 6.3.4.5). Catalysed by argininosuccinate synthase: argG (NSCAC_0583).
3. N-(L-Arginino)succinate => L-Arginine + Fumarate. N-(L-Arginino)succinate <=> Fumarate + L-Arginine (R01086, EC 4.3.2.1). Catalysed by argininosuccinate lyase: argH (NSCAC_1756).

## Reaction sequence 11 (genes listed for only part of it)
1. Phosphoenolpyruvate + D-Erythrose 4-phosphate => 2-Dehydro-3-deoxy-D-arabino-heptonate 7-phosphate. Phosphoenolpyruvate + D-Erythrose 4-phosphate + H2O <=> 2-Dehydro-3-deoxy-D-arabino-heptonate 7-phosphate + Orthophosphate (R01826, EC 2.5.1.54). Catalysed by 3-deoxy-7-phosphoheptulonate synthase: aroG (NSCAC_0871).
2. 2-Dehydro-3-deoxy-D-arabino-heptonate 7-phosphate => 3-Dehydroquinate. 2-Dehydro-3-deoxy-D-arabino-heptonate 7-phosphate <=> 3-Dehydroquinate + Orthophosphate (R03083, EC 4.2.3.4). Catalysed by 3-dehydroquinate synthase: aroB (NSCAC_0070).
3. 3-Dehydroquinate => 3-Dehydroshikimate. 3-Dehydroquinate <=> 3-Dehydroshikimate + H2O (R03084, EC 4.2.1.10). Catalysed by 3-dehydroquinate dehydratase II: aroQ (NSCAC_1548).
4. 3-Dehydroshikimate => Shikimate. Shikimate + NADP+ <=> 3-Dehydroshikimate + NADPH + H+ (R02413, EC 1.1.1.25). Catalysed by shikimate dehydrogenase: aroE (NSCAC_0224).
5. Shikimate => Shikimate 3-phosphate. ATP + Shikimate <=> ADP + Shikimate 3-phosphate (R02412, EC 2.7.1.71). Catalysed by shikimate kinase: aroK (NSCAC_0069).
6. Shikimate 3-phosphate => 5-O-(1-Carboxyvinyl)-3-phosphoshikimate. Reaction R03460.
7. 5-O-(1-Carboxyvinyl)-3-phosphoshikimate => Chorismate. 5-O-(1-Carboxyvinyl)-3-phosphoshikimate <=> Chorismate + Orthophosphate (R01714, EC 4.2.3.5). Catalysed by chorismate synthase: aroC (NSCAC_1591).

## Reaction sequence 12 (genes listed for only part of it)
1. L-Aspartate => 4-Phospho-L-aspartate. Reaction R00480 (lysC), as in step 1 of reaction sequence 2.
2. 4-Phospho-L-aspartate => L-Aspartate 4-semialdehyde. Reaction R02291 (asd), as in step 2 of reaction sequence 2.
3. L-Aspartate 4-semialdehyde => L-Homoserine. L-Homoserine + NAD+ <=> L-Aspartate 4-semialdehyde + NADH + H+ (R01773, EC 1.1.1.3). Catalysed by homoserine dehydrogenase: hom (NSCAC_1243). Alternatively: L-Homoserine + NADP+ <=> L-Aspartate 4-semialdehyde + NADPH + H+ (R01775, EC 1.1.1.3). Catalysed by homoserine dehydrogenase: hom.
4. L-Homoserine => O-Succinyl-L-homoserine. Succinyl-CoA + L-Homoserine <=> CoA + O-Succinyl-L-homoserine (R01777, EC 2.3.1.46). Catalysed by homoserine O-succinyltransferase/O-acetyltransferase: metA (NSCAC_0619).
5. O-Succinyl-L-homoserine => L-Cystathionine. Reaction R03260.
6. From the product of step 3: L-Homoserine => O-Phospho-L-homoserine. Reaction R01771.
7. O-Phospho-L-homoserine => L-Cystathionine. Reaction R13363.
8. L-Cystathionine => L-Homocysteine. Reaction R01286.
9. L-Homocysteine => L-Methionine. 5-Methyltetrahydropteroyltri-L-glutamate + L-Homocysteine <=> Tetrahydropteroyltri-L-glutamate + L-Methionine (R04405, EC 2.1.1.14). Catalysed by 5-methyltetrahydropteroyltriglutamate--homocysteine methyltransferase: metE (NSCAC_0673).

## Reaction sequence 13 (genes listed for only part of it)
1. Pyruvate => (R)-2-Methylmalate. Reaction R07399.
2. (R)-2-Methylmalate => 2-Methylmaleate. (R)-2-Methylmalate <=> 2-Methylmaleate + H2O (R03896, EC 4.2.1.35). Catalysed by 3-isopropylmalate/(R)-2-methylmalate dehydratase large subunit: leuC (NSCAC_0131); 3-isopropylmalate/(R)-2-methylmalate dehydratase small subunit: leuD (NSCAC_1079).
3. 2-Methylmaleate => D-erythro-3-Methylmalate. 2-Methylmaleate + H2O <=> D-erythro-3-Methylmalate (R03898, EC 4.2.1.35). Catalysed by 3-isopropylmalate/(R)-2-methylmalate dehydratase large subunit: leuC; 3-isopropylmalate/(R)-2-methylmalate dehydratase small subunit: leuD.
4. D-erythro-3-Methylmalate => 2-Oxobutanoate. 2-Oxobutanoate + CO2 + NADH + H+ <=> D-erythro-3-Methylmalate + NAD+ (R00994, EC 1.1.1.85). Catalysed by 3-isopropylmalate dehydrogenase: leuB (NSCAC_1078).

## Reaction sequence 14 (genes listed for only part of it)
1. D-Ribulose 5-phosphate + Formaldehyde <=> D-arabino-Hex-3-ulose 6-phosphate. Reaction R05338.
2. D-arabino-Hex-3-ulose 6-phosphate <=> D-Fructose 6-phosphate. Reaction R05339.
3. D-Fructose 6-phosphate <=> D-Fructose 1,6-bisphosphate. ATP + D-Fructose 6-phosphate <=> ADP + D-Fructose 1,6-bisphosphate (R00756, EC 2.7.1.11). Catalysed by ATP-dependent phosphofructokinase / diphosphate-dependent phosphofructokinase: pfp (NSCAC_1402).
4. D-Fructose 1,6-bisphosphate <=> D-Glyceraldehyde 3-phosphate. D-Fructose 1,6-bisphosphate <=> Glycerone phosphate + D-Glyceraldehyde 3-phosphate (R01068, EC 4.1.2.13). Catalysed by fructose-bisphosphate aldolase, class II: fba (NSCAC_0213).

## Further reactions
* L-Threonine => 2-Oxobutanoate. L-Threonine <=> 2-Oxobutanoate + Ammonia (R00996, EC 4.3.1.19). Catalysed by threonine dehydratase: CHA1 (NSCAC_1519).
* L-Methionine => S-Adenosyl-L-methionine. Orthophosphate + Diphosphate + S-Adenosyl-L-methionine <=> ATP + L-Methionine + H2O (R00177, EC 2.5.1.6). Catalysed by S-adenosylmethionine synthetase: metK (NSCAC_1528).
* S-Adenosyl-L-homocysteine => S-Ribosyl-L-homocysteine. S-Adenosyl-L-homocysteine + H2O <=> S-Ribosyl-L-homocysteine + Adenine (R00194, EC 3.2.2.9). Catalysed by adenosylhomocysteine nucleosidase: NSCAC_0560, NSCAC_1083.
* O-Phospho-L-homoserine => L-Threonine. O-Phospho-L-homoserine + H2O <=> L-Threonine + Orthophosphate (R01466, EC 4.2.3.1). Catalysed by threonine synthase: thrC (NSCAC_1242).
* Chorismate <=> Prephenate (R01715, EC 5.4.99.5). Catalysed by chorismate mutase / prephenate dehydratase: pheA (NSCAC_0880).
* Prephenate => Phenylpyruvate. Prephenate <=> Phenylpyruvate + H2O + CO2 (R01373, EC 4.2.1.51). Catalysed by chorismate mutase / prephenate dehydratase: pheA.
* Phenylpyruvate => L-Phenylalanine. L-Phenylalanine + 2-Oxoglutarate <=> Phenylpyruvate + L-Glutamate (R00694, EC 2.6.1.1, 2.6.1.9). Catalysed by aspartate aminotransferase: aspC (NSCAC_1014); histidinol-phosphate aminotransferase: hisC (NSCAC_0881), hisC (NSCAC_1567).
* 3-(4-Hydroxyphenyl)pyruvate => L-Tyrosine. L-Tyrosine + 2-Oxoglutarate <=> 3-(4-Hydroxyphenyl)pyruvate + L-Glutamate (R00734, EC 2.6.1.1, 2.6.1.9). Catalysed by aspartate aminotransferase: aspC; histidinol-phosphate aminotransferase: hisC.
* L-Arogenate => L-Phenylalanine. L-Arogenate <=> L-Phenylalanine + H2O + CO2 (R00691, EC 4.2.1.51). Catalysed by chorismate mutase / prephenate dehydratase: pheA.
* L-Serine => O-Acetyl-L-serine. L-Serine + Acetyl-CoA <=> O-Acetyl-L-serine + CoA (R00586, EC 2.3.1.30). Catalysed by serine O-acetyltransferase: cysE (NSCAC_0752).
* D-Ribose 5-phosphate => 5-Phospho-alpha-D-ribose 1-diphosphate. ATP + D-Ribose 5-phosphate <=> AMP + 5-Phospho-alpha-D-ribose 1-diphosphate (R01049, EC 2.7.6.1). Catalysed by ribose-phosphate pyrophosphokinase: prs (NSCAC_1743).
* 5-Phospho-alpha-D-ribose 1-diphosphate => 1-(5-Phospho-D-ribosyl)-ATP. 1-(5-Phospho-D-ribosyl)-ATP + Diphosphate <=> ATP + 5-Phospho-alpha-D-ribose 1-diphosphate (R01071, EC 2.4.2.17). Catalysed by ATP phosphoribosyltransferase: hisG (NSCAC_1569); ATP phosphoribosyltransferase regulatory subunit: hisZ (NSCAC_1628).
* N-(5'-Phospho-D-1'-ribulosylformimino)-5-amino-1-(5''-phospho-D-ribosyl)-4-imidazolecarboxamide => D-erythro-1-(Imidazol-4-yl)glycerol 3-phosphate. N-(5'-Phospho-D-1'-ribulosylformimino)-5-amino-1-(5''-phospho-D-ribosyl)-4-imidazolecarboxamide + L-Glutamine <=> D-erythro-1-(Imidazol-4-yl)glycerol 3-phosphate + 1-(5'-Phosphoribosyl)-5-amino-4-imidazolecarboxamide + L-Glutamate (R04558, EC 4.3.2.10). Catalysed by imidazole glycerol-phosphate synthase subunit HisF: hisF (NSCAC_1729); imidazole glycerol-phosphate synthase subunit HisH: hisH (NSCAC_1727).
* D-erythro-1-(Imidazol-4-yl)glycerol 3-phosphate => 3-(Imidazol-4-yl)-2-oxopropyl phosphate. D-erythro-1-(Imidazol-4-yl)glycerol 3-phosphate <=> 3-(Imidazol-4-yl)-2-oxopropyl phosphate + H2O (R03457, EC 4.2.1.19). Catalysed by imidazoleglycerol-phosphate dehydratase: hisB (NSCAC_1726).
* 3-(Imidazol-4-yl)-2-oxopropyl phosphate => L-Histidinol phosphate. L-Histidinol phosphate + 2-Oxoglutarate <=> 3-(Imidazol-4-yl)-2-oxopropyl phosphate + L-Glutamate (R03243, EC 2.6.1.9). Catalysed by histidinol-phosphate aminotransferase: hisC.
* 3-Methyl-2-oxobutanoic acid => alpha-Isopropylmalate. alpha-Isopropylmalate + CoA <=> Acetyl-CoA + 3-Methyl-2-oxobutanoic acid + H2O (R01213, EC 2.3.3.13). Catalysed by 2-isopropylmalate synthase: leuA (NSCAC_1284).
* alpha-Isopropylmalate => (2R,3S)-3-Isopropylmalate. (2R,3S)-3-Isopropylmalate <=> alpha-Isopropylmalate (R10170, EC 4.2.1.33). Catalysed by 3-isopropylmalate/(R)-2-methylmalate dehydratase large subunit: leuC; 3-isopropylmalate/(R)-2-methylmalate dehydratase small subunit: leuD.
* (2R,3S)-3-Isopropylmalate => 4-Methyl-2-oxopentanoate. (2R,3S)-3-Isopropylmalate + NAD+ <=> 4-Methyl-2-oxopentanoate + CO2 + NADH + H+ (R10052, EC 1.1.1.85). Catalysed by 3-isopropylmalate dehydrogenase: leuB.
* L-Aspartate <=> Oxaloacetate. L-Aspartate + 2-Oxoglutarate <=> Oxaloacetate + L-Glutamate (R00355, EC 2.6.1.1). Catalysed by aspartate aminotransferase: aspC.
* L-Aspartate => L-Asparagine. ATP + L-Aspartate + L-Glutamine + H2O <=> AMP + Diphosphate + L-Asparagine + L-Glutamate (R00578, EC 6.3.5.4). Catalysed by asparagine synthase (glutamine-hydrolysing): NSCAC_1337.
* L-Glutamate => L-Glutamine. ATP + L-Glutamate + Ammonia <=> ADP + Orthophosphate + L-Glutamine (R00253, EC 6.3.1.2). Catalysed by glutamine synthetase: glnA (NSCAC_1505).
* Glycine <=> L-Serine. 5,10-Methylenetetrahydrofolate + Glycine + H2O <=> Tetrahydrofolate + L-Serine (R00945, EC 2.1.2.1). Catalysed by glycine hydroxymethyltransferase: glyA (NSCAC_0423).
* L-Serine => Pyruvate. L-Serine <=> Pyruvate + Ammonia (R00220, EC 4.3.1.19). Catalysed by threonine dehydratase: CHA1.
* (S)-1-Pyrroline-5-carboxylate => L-Proline. L-Proline + NAD+ <=> (S)-1-Pyrroline-5-carboxylate + NADH + H+ (R01248, EC 1.5.1.2). Catalysed by pyrroline-5-carboxylate reductase: proC.
* O-Acetyl-L-serine => S-Sulfo-L-cysteine. O-Acetyl-L-serine + Thiosulfate <=> S-Sulfo-L-cysteine + Acetate (R03132, EC 2.5.1.144). Catalysed by S-sulfo-L-cysteine synthase (O-acetyl-L-serine-dependent): cysM (NSCAC_0395).
* L-Histidinol => L-Histidine. L-Histidinol + 2 NAD+ + H2O <=> L-Histidine + 2 NADH + 2 H+ (R01158, EC 1.1.1.23). Catalysed by histidinol dehydrogenase: hisD (NSCAC_1568).
* L-Leucine <=> 4-Methyl-2-oxopentanoate. L-Leucine + 2-Oxoglutarate <=> 4-Methyl-2-oxopentanoate + L-Glutamate (R01090, EC 2.6.1.42). Catalysed by branched-chain amino acid aminotransferase: ilvE.

The pathway described above: Biosynthesis of amino acids - Candidatus Nitrosacidococcus tergens
KEGG pathway ntg01230
Class: Pathway map

This map presents a modular architecture of the biosynthesis pathways of twenty amino acids, which may be viewed as consisting of the core part and its extensions. The core part is the KEGG module for conversion of three-carbon compounds from glyceraldehyde-3P to pyruvate, together with the pathways around serine and glycine. This KEGG module is the most conserved one in the KEGG MODULE database and is found in almost all the completely sequenced genomes. The extensions are the pathways containing the reaction modules RM001, RM033, RM032, and RM002 for biosynthesis of branched-chain amino acids (left) and basic amino acids (bottom), and the pathways for biosynthesis of histidine and aromatic amino acids (top right). It is interesting to note that the so-called essential amino acids that cannot be synthesized in human and other organisms generally appear in these extensions. Furthermore, the bottom extension of basic amino acids appears to be most divergent containing multiple pathways for lysine biosynthesis and multiple gene sets for arginine biosynthesis.

## Modules complete in this genome
* Valine/isoleucine biosynthesis, pyruvate => valine / 2-oxobutanoate => isoleucine (M00019)
* Serine biosynthesis, glycerate-3P => serine (M00020)
* Tryptophan biosynthesis, chorismate => tryptophan (M00023)
* Ornithine biosynthesis, glutamate => ornithine (M00028)
* Citrate cycle, first carbon oxidation, oxaloacetate => 2-oxoglutarate (M00010)
* Glycolysis, core module involving three-carbon compounds (M00002)
* PRPP biosynthesis, ribose-5P => PRPP (M00005)
* Pentose phosphate pathway, non-oxidative phase, fructose-6P => ribose-5P (M00007)
* Proline biosynthesis, glutamate => proline (M00015)
* Lysine biosynthesis, succinyl-DAP pathway, aspartate => lysine (M00016)
* Isoleucine biosynthesis, threonine => 2-oxobutanoate => isoleucine (M00570)
* Leucine biosynthesis, 2-oxoisovalerate => 2-oxoisocaproate (M00432)
* Arginine biosynthesis, ornithine => arginine (M00844)
